SRR9274966.asm1 (Gibbons-Lab/2021_microbiome_course_data): genome-scale metabolic model of an organism or community that the file does not name
File SRR9274966.asm1.xml.gz in the GitHub repository Gibbons-Lab/2021_microbiome_course_data.
Description: This model was built with CarveMe version 1.5.1

The model has 2267 reactions, 1454 metabolites and 537 genes. Metabolites by compartment: cytosol 969, extracellular space 244, periplasm 241.
The model file names no subsystems; reactions are grouped by the subsystem or pathway that their identifiers have in BiGG, VMH, KEGG or MetaCyc, so a group may be only a fragment of its pathway.

Subsystems (reactions, genes):
- Exchange and demand reactions: 243, 0
- Transport, Inner Membrane: 206, 92
- Transport: 166, 104
- Alternate Carbon Metabolism: 108, 74
- Cofactor and Prosthetic Group Biosynthesis: 103, 72
- Glycerophospholipid metabolism: 94, 9
- Nucleotide Salvage Pathway: 89, 47
- Transport, Outer Membrane Porin: 87, 1
- PHAs Metabolism: 73, 1
- Fatty Acid Metabolism: 66, 12
- Cell Envelope Biosynthesis: 48, 23
- Transport, extracellular: 47, 28
- Reactions with no subsystem: 45, 29
- Inorganic Ion Transport and Metabolism: 45, 36
- Amino Acid Metabolism: 40, 24
- Membrane Lipid Metabolism: 34, 4
- Arginine and proline metabolism: 32, 21
- Purine and Pyrimidine Biosynthesis: 28, 32
- Methionine Metabolism: 28, 19
- Murein Recycling: 26, 10
- Glycolysis / Gluconeogenesis: 24, 26
- Tyrosine, Tryptophan, and Phenylalanine Metabolism: 21, 24
- Valine, leucine, and isoleucine metabolism: 20, 16
- Transport, Outer Membrane: 19, 0
- Cofactor and Prosthetic Group Metabolism: 18, 15
- Amino acids and related molecules: 17, 10
- Threonine and Lysine Metabolism: 17, 21
- Histidine metabolism: 16, 13
- Nucleotide Metabolism: 14, 14
- Pentose phosphate pathway: 14, 12
- Cysteine Metabolism: 13, 12
- Butanoate metabolism: 13, 8
- Pyruvate metabolism: 13, 14
- Citric Acid Cycle: 13, 15
- Oxidative Phosphorylation: 13, 18
- Starch and sucrose metabolism: 13, 11
- Alternate Carbon and Nitrogen source, Amines and Polyamines Metabolism: 13, 3
- Folate Metabolism: 13, 13
- Purine metabolism: 12, 10
- ATP-driven transport: 12, 14
- Glycine and Serine Metabolism: 11, 15
- Xenobiotic tolerance: 10, 1
- Carbohydrates and related molecules: 9, 5
- Murein Biosynthesis: 9, 4
- Glycine, serine and threonine metabolism: 8, 8
- Polyprenyl Metabolism: 8, 3
- Metabolite Repair: 8, 1
- Nucleotides and nucleic acids: 8, 3
- Alanine and Aspartate Metabolism: 7, 12
- Secondary transporters: 7, 4
- Fatty acid activation: 7, 6
- Lipid Metabolism: 7, 3
- Glutamate metabolism: 7, 12
- Transport, ABC system: 6, 9
- Fructose and mannose metabolism: 6, 5
- Lysine metabolism: 6, 4
- Nitrogen metabolism: 6, 3
- Valine, leucine and isoleucine degradation: 6, 3
- Iron uptake and metabolism: 6, 3
- Transport of unknown mechanism: 5, 0
- Redox Metabolism: 5, 5
- Aromatic Compound degradation: 5, 2
- Pyrimidine metabolism: 5, 4
- Folate biosynthesis: 5, 3
- Vitamins and Cofactor Biosynthesis: 5, 1
- Thiamine metabolism: 4, 2
- Methylglyoxal Metabolism: 4, 9
- Transport, solvent extrusion: 4, 2
- Glyoxylate and dicarboxylate metabolism: 4, 4
- Glyoxylate Metabolism: 4, 3
- Sterol Biosynthesis: 4, 1
- Fatty acid synthesis: 4, 1
- Xylan Metabolism: 4, 2
- Anaplerotic Reactions: 4, 5
- Central Metabolism: 3, 3
- Alanine, aspartate and glutamate metabolism: 3, 2
- Amino acid metabolism: Valine, Leucine and Isoleucine biosynthesis: 3, 3
- Lysine biosynthesis: 3, 3
- Nucleotides: 3, 1
- Purine metabolism (De novo): 3, 4
- Lysine degradation: 3, 0
- Nicotinate and nicotinamide metabolism: 3, 2
- Fatty Acid Degradation: 3, 7
- Phosphate and sulfur: 3, 0
- PEP-dependent transporter: 3, 2
- Galactose metabolism: 3, 2
- Carbohydrate Metabolism: 3, 1
- Cell Wall/Membrane/Envelope Metabolism: 3, 2
- Ubiquinone and other terpenoid-quinone biosynthesis: 2, 0
- Pentose and glucuronate interconversions: 2, 2
- Riboflavin metabolism: 2, 2
- Selenoamino acid metabolism: 2, 2
- Stickland Reaction: 2, 2
- Glycerolipid metabolism: 2, 7
- Tryptophan metabolism: 2, 5
- Other Amino Acid Metabolism: 2, 4
- One carbon pool by folate: 2, 1
- Pyrimidine catabolism: 2, 2
- Alternate Carbon, Ascorbate and Aldarate Metabolism: 2, 1
- NAD Metabolism: 2, 2
- Cholesterol metabolism: 2, 2
- Energy Production and Conversion: 2, 1
- Glucan Metabolism: 2, 2
- Lipids: 2, 1
- Mannan Metabolism: 2, 0
- Terpenoid backbone biosynthesis: 2, 1
- Inositol phosphate metabolism: 2, 1
- Propanoate metabolism: 2, 2
- Sulfur metabolism: 2, 0
- Channel-type facilitator: 2, 1
- Biomass and maintenance functions: 2, 1
- Vitamin B6 metabolism: 2, 1
- TCA cycle: 2, 3
- Phosphonate and phosphate metabolism: 2, 1
- Inorganic polyphosphates metabolism: 2, 1
- Aminosugar metabolism: 2, 2
- 1 2 Propanediol Catabolism: 1, 0
- Pantothenate and CoA biosynthesis: 1, 0
- Urea cycle and metabolism of amino groups: 1, 1
- Aromatic Acid Breakdown: 1, 1
- Aminosugars metabolism: 1, 1
- Alternate Carbon, Butanediol Metabolism: 1, 1
- Pyruvate Met: 1, 1
- aminophosphonate metabolism: 1, 0
- Coenzymes and prosthetic groups: 1, 1
- Amino acid metabolism: Cysteine and Methionine metabolism: 1, 1
- IMP Biosynthesis: 1, 2
- Ubiquinone Biosynthesis: 1, 0
- Phenylalanine, tyrosine and tryptophan biosynthesis: 1, 2
- beta-Alanine metabolism: 1, 1
- Cofactor and Prosthetic Group Biosynthesis, Pantothenate and CoA Biosynthesis: 1, 1
- Alternate Carbon and Nitrogen source, Dipeptide Metabolism: 1, 1
- Cell Envelope Biosynthesis, Cellulose Metabolism: 1, 1
- Carbon metabolism: 1, 0
- Alternate Carbon and Nitrogen source, D Amino acids Metabolism: 1, 0
- Alternate Carbon and Nitrogen source, Ectoine Metabolism: 1, 1
- Methionine Salvage: 1, 0
- Membrane bioenergetics: 1, 0
- Glutathione metabolism: 1, 1
- Phenylacetyl-CoA pathway: 1, 1
- Sulfite metabolism: 1, 0
- Citrate cycle (TCA cycle): 1, 1
- Fatty acid elongation: 1, 1
- L-alpha-aminoadipic acid (L-AAA) biosynthesis: 1, 0
- Laminarine Metabolism: 1, 2
- Alternate Carbon: 1, 1
- Cysteine and methionine metabolism: 1, 0
- Inositol Metabolism: 1, 0
- Other: 1, 0
- Nitrite metabolism: 1, 1
- ORN transport: 1, 1
- Phenylalanine metabolism: 1, 0
- Aromatic Compounds Degradation, Phenylacetyl CoA Catabolom: 1, 0
- Pyruvate metabolism/TCA Reactions: 1, 1
- Calvin cycle/Pentose phosphate pathway: 1, 1
- Translation: 1, 2
- Raffinose Metabolism: 1, 1
- Alternate Carbon source: 1, 1
- Oxidoreduction of electron transfer metabolites: 1, 1
- Thiamin Biosynthesis: 1, 1
- Peptidoglycan Metabolism: 1, 1

Biomass reaction Biomass reaction: 0.000223 10-Formyltetrahydrofolate + 0.513689 L-Alanine + 0.000223 S-Adenosyl-L-methionine + 0.295792 L-Arginine + 0.241055 L-Asparagine + 0.241055 L-Aspartate + 54.1248 ATP + 0.005205 Calcium + 0.005205 Chloride + 0.000576 Coenzyme A + 0.0001 Co2+ + 0.133508 CTP + 0.000709 Copper + 0.09158 L-Cysteine + 0.026166 DATP + 0.027017 DCTP + 0.027017 DGTP + 0.026166 DTTP + 0.000223 Flavin adenine dinucleotide oxidized + 0.006715 Fe2+ + 0.007808 Iron (Fe3+) + 0.26316 L-Glutamine + 0.26316 L-Glutamate + 0.612638 Glycine + 0.215096 GTP + 48.6015 H2O + 0.094738 L-Histidine + 0.290529 L-Isoleucine + 0.195193 Potassium + 0.450531 L-Leucine + 0.343161 L-Lysine + 0.153686 L-Methionine + 0.008675 Magnesium + 0.000223 5,10-Methylenetetrahydrofolate + 0.000691 Manganese + 0.0001 Menaquinol 8 + 0.001831 Nicotinamide adenine dinucleotide + 0.000447 Nicotinamide adenine dinucleotide phosphate + 0.185265 L-Phenylalanine + 0.221055 L-Proline + 0.000223 Pyridoxal 5'-phosphate + 0.000223 Riboflavin C17H20N4O6 + 0.215792 L-Serine + 0.004338 Sulfate + 0.000223 5,6,7,8-Tetrahydrofolate + 0.000223 Thiamine diphosphate + 0.253687 L-Threonine + 0.056843 L-Tryptophan + 0.137896 L-Tyrosine + 0.1 Undecaprenyl-diphospho-N-acetylmuramoyl-(N-acetylglucosamine)-L-ala-D-glu-meso-2,6-diaminopimeloyl-D-ala-D-ala + 0.144104 UTP + 0.423162 L-Valine + 0.000341 Zinc => 53.95 ADP + 53.95 H+ + 53.9457 Phosphate + 0.773903 Diphosphate